A KEGG organism pathway
Organism: Acinetobacter sp. C26M
Projected from a reference pathway through KEGG orthologs, so not all of it need apply to this organism.
Only part of this genome's gene assignments is listed here.

Reaction sequence 1 (genes listed for only part of it)
(1) L-Glutamate => L-Glutamyl-tRNA(Glu). tRNA(Glu) + L-Glutamate + ATP <=> L-Glutamyl-tRNA(Glu) + Diphosphate + AMP (R05578, EC 6.1.1.17). Catalysed by glutamyl-tRNA synthetase: gltX (NDN11_01355).
(2) L-Glutamyl-tRNA(Glu) => (S)-4-Amino-5-oxopentanoate. L-Glutamyl-tRNA(Glu) + NADPH + H+ <=> (S)-4-Amino-5-oxopentanoate + tRNA(Glu) + NADP+ (R04109, EC 1.2.1.70). Catalysed by glutamyl-tRNA reductase: hemA (NDN11_04330).
(3) (S)-4-Amino-5-oxopentanoate => 5-Aminolevulinate. Reaction R02272.
(4) 5-Aminolevulinate => Porphobilinogen. Reaction R00036.
(5) Porphobilinogen => Hydroxymethylbilane. 4 Porphobilinogen + H2O <=> Hydroxymethylbilane + 4 Ammonia (R00084, EC 2.5.1.61). Catalysed by hydroxymethylbilane synthase: hemC (NDN11_16730).
(6) Hydroxymethylbilane => Uroporphyrinogen III. Reaction R03165.
(7) Uroporphyrinogen III => Coproporphyrinogen III. Uroporphyrinogen III <=> Coproporphyrinogen III + 4 CO2 (R03197, EC 4.1.1.37). Catalysed by uroporphyrinogen decarboxylase: hemE (NDN11_12745).
(8) Coproporphyrinogen III => Protoporphyrinogen IX. Coproporphyrinogen III + Oxygen <=> Protoporphyrinogen IX + 2 CO2 + 2 H2O (R03220, EC 1.3.3.3). Catalysed by coproporphyrinogen III oxidase: hemF (NDN11_01855).
(9) Protoporphyrinogen IX => Protoporphyrin. Reaction R03222 or R09489 or R12605.
(10) Protoporphyrin => Heme. Reaction R00310.

Reaction sequence 2 (genes listed for only part of it)
(1) L-Glutamyl-tRNA(Glu) => (S)-4-Amino-5-oxopentanoate. Reaction R04109 (hemA), as in step 2 of reaction sequence 1.
(2) (S)-4-Amino-5-oxopentanoate => 5-Aminolevulinate. Reaction R02272.
(3) 5-Aminolevulinate => Porphobilinogen. Reaction R00036.
(4) Porphobilinogen => Hydroxymethylbilane. Reaction R00084 (hemC), as in step 5 of reaction sequence 1.
(5) Hydroxymethylbilane => Uroporphyrinogen III. Reaction R03165.
(6) Uroporphyrinogen III => Precorrin 2. 2 S-Adenosyl-L-methionine + Uroporphyrinogen III <=> 2 S-Adenosyl-L-homocysteine + Precorrin 2 (R03194, EC 2.1.1.107). Catalysed by uroporphyrin-III C-methyltransferase / precorrin-2 dehydrogenase / sirohydrochlorin ferrochelatase: cysG (NDN11_14130).
(7) Precorrin 2 => Sirohydrochlorin. Precorrin 2 + NAD+ <=> Sirohydrochlorin + NADH + H+ (R03947, EC 1.3.1.76). Catalysed by uroporphyrin-III C-methyltransferase / precorrin-2 dehydrogenase / sirohydrochlorin ferrochelatase: cysG.
(8) Sirohydrochlorin => Siroheme. Siroheme + 2 H+ <=> Fe2+ + Sirohydrochlorin (R02864, EC 4.99.1.4). Catalysed by uroporphyrin-III C-methyltransferase / precorrin-2 dehydrogenase / sirohydrochlorin ferrochelatase: cysG.

Further reactions
Uroporphyrinogen I => Coproporphyrinogen I. Uroporphyrinogen I <=> Coproporphyrinogen I + 4 CO2 (R04972, EC 4.1.1.37). Catalysed by uroporphyrinogen decarboxylase: hemE.
Heme => Heme O. Heme + H2O + trans,trans-Farnesyl diphosphate <=> Heme O + Diphosphate (R07411, EC 2.5.1.141). Catalysed by heme o synthase: cyoE (NDN11_06550).

The pathway described above: Porphyrin metabolism - Acinetobacter sp. C26M
KEGG pathway accz00860
Class: Metabolism > Metabolism of cofactors and vitamins

Porphyrins are a group of chemical compounds with the backbone ring structure consisting of four linked pyrrole units. Metal complexes of porphyrins, as well as those of corrinoids with the one-carbon shorter ring structure, play important biological roles. They include iron-containing heme, magnesium-containing chlorophyll, nickel-containing coenzyme F430 and cobalt-containing cobamide (such as vitamin B12 coenzyme) as shown in this map.
